One subsystem of 1263761.3 (emmamglass/PATHGENN), a genome-scale metabolic model of Mycoplasmoides pneumoniae 39443: 3 reactions and 2 genes.
The model file names no subsystems; reactions are grouped by the subsystem or pathway that their identifiers have in BiGG, VMH, KEGG or MetaCyc, so a group may be only a fragment of its pathway.
Gene identifiers with a prefix, such as kal:KALB_1452, appear to be sequence matches in KEGG and can belong to other species.

- Co2+ + Sirohydrochlorin <=> Cobalt-precorrin 2 + 2 H+ in the cytosol. Anaerobic Cobalt Chelatase (EC 4.99.1.3), encoded by kal:KALB_1452.
- Cobalt-precorrin 5B + S-Adenosyl-L-methionine <=> S-Adenosyl-homocysteine + Cobalt-precorrin 6 + H+ in the cytosol. S-Adenosyl-L-Methionine:Cobalt-Precorrin-5B (C1)-Methyltransferase (EC 2.1.1.195), encoded by pth:PTH_0951.
- 3 O2 + ProtoporphyrinogenIX <=> 3 H2O2 + Protoporphyrin in the cytosol. Protoporphyrinogen Oxidase (EC 1.3.3.4), no gene assigned.

Genes: kal:KALB_1452, pth:PTH_0951

Subsystem: Porphyrin and chlorophyll metabolism